AP022324 (sDiegoMart/coralme): Valine, leucine and isoleucine degradation
Organism: an organism or community that the file does not name
9 reactions and 7 genes.
The model file names no subsystems; reactions are grouped by the subsystem or pathway that their identifiers have in BiGG, VMH, KEGG or MetaCyc, so a group may be only a fragment of its pathway.

reaction | equation | compartment | EC | gene rule | PMID
OIVD1r: 2-oxoisovalerate dehydrogenase (acylating; 4-methyl-2-oxopentaoate) | Nicotinamide adenine dinucleotide + Coenzyme A + 4-Methyl-2-oxopentanoate → Nicotinamide adenine dinucleotide - reduced + CO2 + Isovaleryl-CoA | cytosol | 1.2.1.-, 1.2.1.25, 1.2.4.4, 1.8.1.4, 2.3.1.168 | G_PA14_35530 and G_PA14_35520 and G_PA14_35500 and G_PA14_35490 | -
OIVD2: 2-oxoisovalerate dehydrogenase (acylating; 3-methyl-2-oxobutanoate) | Nicotinamide adenine dinucleotide + Coenzyme A + 3-Methyl-2-oxobutanoate → Nicotinamide adenine dinucleotide - reduced + CO2 + Isobutyryl-CoA | cytosol | 1.2.1.25, 1.2.4.4, 1.8.1.4, 2.3.1.168 | G_PA14_35530 and G_PA14_35520 and G_PA14_35500 and G_PA14_35490 | -
OIVD3: 2-oxoisovalerate dehydrogenase (acylating; 3-methyl-2-oxopentanoate) | Nicotinamide adenine dinucleotide + Coenzyme A + (S)-3-Methyl-2-oxopentanoate → Nicotinamide adenine dinucleotide - reduced + CO2 + 2-Methylbutanoyl-CoA | cytosol | 1.2.1.-, 1.2.1.25, 1.2.4.4, 1.8.1.4, 2.3.1.168 | G_PA14_35530 and G_PA14_35520 and G_PA14_35500 and G_PA14_35490 | -
ECOAH9ir: 2 Methylprop 2 enoyl CoA  2 Methylbut 2 enoyl CoA | H2O + Trans-2-Methylbut-2-enoyl-CoA ⇌ (S)-3-Hydroxy-2-methylbutyryl-CoA | cytosol | 4.2.1.17 | - | -
HACD9: 3 hydroxyacyl CoA dehydrogenase  2 Methylacetoacetyl CoA | Nicotinamide adenine dinucleotide + (S)-3-Hydroxy-2-methylbutyryl-CoA ⇌ H+ + Nicotinamide adenine dinucleotide - reduced + 2-Methyl-3-acetoacetyl-CoA | cytosol | 1.1.1.178, 1.1.1.35 | - | -
MACCOAT: 2-Methylacetyl-CoA thiolase | Coenzyme A + 2-Methyl-3-acetoacetyl-CoA → Acetyl-CoA + Propanoyl-CoA | cytosol | 2.3.1.16, 2.3.1.9 | - | -
MCCC: Methylcrotonoyl-CoA carboxylase | ATP + Bicarbonate + 3-Methylbut-2-enoyl-CoA → ADP + Phosphate + H+ + 3-Methylglutaconyl-CoA | cytosol | 6.4.1.4 | G_PA14_38460 and G_PA14_38480 | -
MGCH: Methylglutaconyl-CoA hydratase | H2O + 3-Methylglutaconyl-CoA → Hydroxymethylglutaryl CoA | cytosol | 4.2.1.18 | G_PA14_38470 | -
ECOAH12: 3-hydroxyacyl-CoA dehydratase (3-hydroxyisobutyryl-CoA) (mitochondria) | H2O + 2-Methylprop-2-enoyl-CoA → (S)-3-Hydroxyisobutyryl-CoA | cytosol | 4.2.1.17 | - | -

Genes: G_PA14_35530, G_PA14_35520, G_PA14_35500, G_PA14_35490, G_PA14_38470, G_PA14_38460, G_PA14_38480